A KEGG organism pathway
Organism: Candidatus Syntrophocurvum alkaliphilum (Prokaryotes > Bacteria > Clostridia > Syntrophocurvum)
Derived from the reference map by orthology, which does not show that the pathway is active here.

[Reaction sequence 1]
Step 1: Acetyl-CoA <=> Acetyl phosphate. Acetyl-CoA + Orthophosphate <=> CoA + Acetyl phosphate (R00230, EC 2.3.1.8). Catalysed by phosphate acetyltransferase: SYNTR_0489.
Step 2: Acetyl phosphate <=> Acetate. ATP + Acetate <=> ADP + Acetyl phosphate (R00315, EC 2.7.2.1). Catalysed by acetate kinase: SYNTR_0490.

[Reaction sequence 2 (genes listed for only part of it)]
Step 1: CO2 + D-Ribulose 1,5-bisphosphate <=> 3-Phospho-D-glycerate. Reaction R00024. No gene is listed for this step.
Step 2: 3-Phospho-D-glycerate <=> 3-Phospho-D-glyceroyl phosphate. ATP + 3-Phospho-D-glycerate <=> ADP + 3-Phospho-D-glyceroyl phosphate (R01512, EC 2.7.2.3). Catalysed by phosphoglycerate kinase: SYNTR_1762.
Step 3: 3-Phospho-D-glyceroyl phosphate <=> D-Glyceraldehyde 3-phosphate. D-Glyceraldehyde 3-phosphate + Orthophosphate + NAD+ <=> 3-Phospho-D-glyceroyl phosphate + NADH + H+ (R01061, EC 1.2.1.12). Catalysed by glyceraldehyde 3-phosphate dehydrogenase (phosphorylating): SYNTR_1763.
Step 4: D-Glyceraldehyde 3-phosphate <=> Glycerone phosphate (R01015, EC 5.3.1.1). Catalysed by triosephosphate isomerase (TIM): SYNTR_1761.
Step 5: D-Glyceraldehyde 3-phosphate + Glycerone phosphate <=> D-Fructose 1,6-bisphosphate. D-Fructose 1,6-bisphosphate <=> Glycerone phosphate + D-Glyceraldehyde 3-phosphate (R01068, EC 4.1.2.13). Catalysed by fructose-bisphosphate aldolase, class II: SYNTR_2110.
Step 6: D-Fructose 1,6-bisphosphate <=> D-Fructose 6-phosphate. D-Fructose 1,6-bisphosphate + H2O <=> D-Fructose 6-phosphate + Orthophosphate (R00762, EC 3.1.3.11). Catalysed by fructose-1,6-bisphosphatase II: SYNTR_2112.
Step 7: D-Fructose 6-phosphate + D-Glyceraldehyde 3-phosphate <=> D-Erythrose 4-phosphate + D-Xylulose 5-phosphate (R01067, EC 2.2.1.1). Catalysed by transketolase: SYNTR_1790, SYNTR_1791.
Step 8: D-Erythrose 4-phosphate + Glycerone phosphate <=> Sedoheptulose 1,7-bisphosphate. Sedoheptulose 1,7-bisphosphate <=> Glycerone phosphate + D-Erythrose 4-phosphate (R01829, EC 4.1.2.13). Catalysed by fructose-bisphosphate aldolase, class II: SYNTR_2110.
Step 9: From the product of step 7: D-Erythrose 4-phosphate + D-Fructose 6-phosphate <=> Sedoheptulose 7-phosphate + D-Glyceraldehyde 3-phosphate. Sedoheptulose 7-phosphate + D-Glyceraldehyde 3-phosphate <=> D-Erythrose 4-phosphate + D-Fructose 6-phosphate (R08575, EC 2.2.1.2). Catalysed by transaldolase: SYNTR_2111.
Step 10: From the product of step 8: Sedoheptulose 1,7-bisphosphate <=> Sedoheptulose 7-phosphate. Reaction R01845. No gene is listed for this step.
Step 11: Sedoheptulose 7-phosphate + D-Glyceraldehyde 3-phosphate <=> D-Ribose 5-phosphate + D-Xylulose 5-phosphate (R01641, EC 2.2.1.1). Catalysed by transketolase: SYNTR_1790, SYNTR_1791.
Step 12: D-Ribose 5-phosphate <=> D-Ribulose 5-phosphate. Reaction R01056. No gene is listed for this step.
Step 13: From the product of step 11: D-Xylulose 5-phosphate <=> D-Ribulose 5-phosphate. D-Ribulose 5-phosphate <=> D-Xylulose 5-phosphate (R01529, EC 5.1.3.1). Catalysed by ribulose-phosphate 3-epimerase: SYNTR_1016.
Step 14: D-Ribulose 5-phosphate <=> D-Ribulose 1,5-bisphosphate. Reaction R01523. No gene is listed for this step.

[Reaction sequence 3 (genes listed for only part of it)]
Step 1: beta-D-Glucose 6-phosphate <=> D-Glucono-1,5-lactone 6-phosphate. Reaction R02736 or R10907. No gene is listed for this step.
Step 2: D-Glucono-1,5-lactone 6-phosphate <=> 6-Phospho-D-gluconate. Reaction R02035. No gene is listed for this step.
Step 3: 6-Phospho-D-gluconate <=> D-Ribulose 5-phosphate. Reaction R01528 or R10221. No gene is listed for this step.
Step 4: D-Ribulose 5-phosphate <=> D-Xylulose 5-phosphate. Reaction R01529 (SYNTR_1016), as in step 13 of reaction sequence 2.
Step 5: From the product of step 3: D-Ribulose 5-phosphate <=> D-Ribose 5-phosphate. Reaction R01056. No gene is listed for this step.
Step 6: D-Ribose 5-phosphate + D-Xylulose 5-phosphate <=> Sedoheptulose 7-phosphate + D-Glyceraldehyde 3-phosphate. Reaction R01641 (SYNTR_1790, SYNTR_1791), as in step 11 of reaction sequence 2.
Step 7: Sedoheptulose 7-phosphate + D-Glyceraldehyde 3-phosphate <=> D-Erythrose 4-phosphate + D-Fructose 6-phosphate. Reaction R08575 (SYNTR_2111), as in step 9 of reaction sequence 2.
Step 8: D-Erythrose 4-phosphate + D-Xylulose 5-phosphate <=> D-Fructose 6-phosphate + D-Glyceraldehyde 3-phosphate. Reaction R01067 (SYNTR_1790, SYNTR_1791), as in step 7 of reaction sequence 2.
Step 9: D-Fructose 6-phosphate <=> alpha-D-Glucose 6-phosphate. alpha-D-Glucose 6-phosphate <=> D-Fructose 6-phosphate (R13199, EC 5.3.1.9). Catalysed by glucose/mannose-6-phosphate isomerase: SYNTR_1777.
Step 10: alpha-D-Glucose 6-phosphate <=> beta-D-Glucose 6-phosphate (R02739, EC 5.3.1.9). Catalysed by glucose/mannose-6-phosphate isomerase: SYNTR_1777.

[Further reactions]
- Acetyl-CoA <=> Malonyl-CoA. ATP + Acetyl-CoA + HCO3- <=> ADP + Orthophosphate + Malonyl-CoA (R00742, EC 6.4.1.2). Catalysed by acetyl-CoA carboxylase, biotin carboxylase subunit: SYNTR_0366; acetyl-CoA carboxylase carboxyl transferase subunit alpha: SYNTR_0115; acetyl-CoA carboxylase carboxyl transferase subunit beta: SYNTR_0116.
- Propenoyl-CoA <=> Propanoyl-CoA. Propanoyl-CoA + NADP+ <=> Propenoyl-CoA + NADPH + H+ (R00919, EC 1.3.1.-). Catalysed by acrylyl-CoA reductase (NADPH): SYNTR_0868.
- (R)-Methylmalonyl-CoA <=> Succinyl-CoA (R00833, EC 5.4.99.2). Catalysed by methylmalonyl-CoA mutase, N-terminal domain: SYNTR_0321; methylmalonyl-CoA mutase, C-terminal domain: SYNTR_0322.
- Fumarate <=> (S)-Malate. (S)-Malate <=> Fumarate + H2O (R01082, EC 4.2.1.2). Catalysed by fumarate hydratase subunit alpha: SYNTR_0282; fumarate hydratase subunit beta: SYNTR_0283.
- Acetoacetyl-CoA <=> Acetyl-CoA. 2 Acetyl-CoA <=> CoA + Acetoacetyl-CoA (R00238, EC 2.3.1.9). Catalysed by acetyl-CoA C-acetyltransferase: SYNTR_0060, SYNTR_0070, SYNTR_0470, SYNTR_1506.
- Acetyl-CoA <=> Pyruvate. 2 Reduced ferredoxin + Acetyl-CoA + CO2 + 2 H+ <=> 2 Oxidized ferredoxin + Pyruvate + CoA (R01196, EC 1.2.7.11). Catalysed by 2-oxoglutarate/2-oxoacid ferredoxin oxidoreductase subunit alpha: SYNTR_0130, SYNTR_1281, SYNTR_1998; 2-oxoglutarate/2-oxoacid ferredoxin oxidoreductase subunit beta: SYNTR_0129, SYNTR_1280, SYNTR_1997.
- Pyruvate <=> Phosphoenolpyruvate. ATP + Pyruvate + Orthophosphate <=> AMP + Phosphoenolpyruvate + Diphosphate (R00206, EC 2.7.9.1). Catalysed by pyruvate, orthophosphate dikinase: SYNTR_1380.
- Succinyl-CoA <=> 2-Oxoglutarate. 2 Reduced ferredoxin + Succinyl-CoA + CO2 + 2 H+ <=> 2 Oxidized ferredoxin + 2-Oxoglutarate + CoA (R01197, EC 1.2.7.11, 1.2.7.3). Catalysed by 2-oxoglutarate/2-oxoacid ferredoxin oxidoreductase subunit alpha: SYNTR_0130, SYNTR_1281, SYNTR_1998; 2-oxoglutarate/2-oxoacid ferredoxin oxidoreductase subunit beta: SYNTR_0129, SYNTR_1280, SYNTR_1997; 2-oxoglutarate ferredoxin oxidoreductase subunit delta: SYNTR_0131, SYNTR_1282, SYNTR_1995; 2-oxoglutarate ferredoxin oxidoreductase subunit gamma: SYNTR_0127, SYNTR_1279, SYNTR_1996.
- 2-Oxoglutarate <=> Isocitrate. Isocitrate + NADP+ <=> 2-Oxoglutarate + CO2 + NADPH + H+ (R00267, EC 1.1.1.42). Catalysed by isocitrate dehydrogenase: SYNTR_0241.
- (R)-3-Hydroxybutanoyl-CoA <=> Crotonoyl-CoA. (R)-3-Hydroxybutanoyl-CoA <=> Crotonoyl-CoA + H2O (R03027, EC 4.2.1.55). Catalysed by 3-hydroxybutyryl-CoA dehydratase: SYNTR_1035.
- Oxaloacetate + Acetyl-CoA <=> Citrate. Citrate + CoA <=> Acetyl-CoA + H2O + Oxaloacetate (R00351, EC 2.3.3.1, 2.3.3.5). Catalysed by citrate synthase: SYNTR_1533.
- Isocitrate <=> Oxalosuccinate. Isocitrate + NADP+ <=> Oxalosuccinate + NADPH + H+ (R01899, EC 1.1.1.42). Catalysed by isocitrate dehydrogenase: SYNTR_0241.
- Oxalosuccinate <=> 2-Oxoglutarate. Oxalosuccinate <=> 2-Oxoglutarate + CO2 (R00268, EC 1.1.1.42). Catalysed by isocitrate dehydrogenase: SYNTR_0241.
- Glycine <=> L-Serine. 5,10-Methylenetetrahydrofolate + Glycine + H2O <=> Tetrahydrofolate + L-Serine (R00945, EC 2.1.2.1). Catalysed by glycine hydroxymethyltransferase: SYNTR_2127.
- 2-Phospho-D-glycerate <=> Phosphoenolpyruvate. 2-Phospho-D-glycerate <=> Phosphoenolpyruvate + H2O (R00658, EC 4.2.1.11). Catalysed by enolase 1/2/3: SYNTR_1759.
- Phenylacetic acid <=> Phenylacetyl-CoA. ATP + Phenylacetic acid + CoA <=> AMP + Diphosphate + Phenylacetyl-CoA (R02539, EC 6.2.1.30). Catalysed by phenylacetate-CoA ligase: SYNTR_0530, SYNTR_0961.
- (3S)-3-Hydroxyadipyl-CoA <=> 3-Oxoadipyl-CoA. (3S)-3-Hydroxyadipyl-CoA + NAD+ <=> 3-Oxoadipyl-CoA + NADH + H+ (R06941, EC 1.1.1.157). Catalysed by 3-hydroxybutyryl-CoA dehydrogenase: SYNTR_0059, SYNTR_0065, SYNTR_0730.
- Coenzyme M 7-mercaptoheptanoylthreonine-phosphate heterodisulfide <=> Coenzyme B + Coenzyme M. Coenzyme B + Coenzyme M + 2 Oxidized ferredoxin <=> Coenzyme M 7-mercaptoheptanoylthreonine-phosphate heterodisulfide + 2 Reduced ferredoxin + 2 H+ (R11931, EC 1.8.7.3). Catalysed by heterodisulfide reductase subunit A2: SYNTR_0264; heterodisulfide reductase subunit B2: SYNTR_0262; heterodisulfide reductase subunit C2: SYNTR_0261.
- Coenzyme M 7-mercaptoheptanoylthreonine-phosphate heterodisulfide <=> Coenzyme B + Coenzyme M. Coenzyme B + Coenzyme M + 2 Coenzyme F420 + 2 Reduced ferredoxin + 2 H+ <=> Coenzyme M 7-mercaptoheptanoylthreonine-phosphate heterodisulfide + 2 Reduced coenzyme F420 + 2 Oxidized ferredoxin (R11928, EC 1.8.98.4). Catalysed by heterodisulfide reductase subunit A2: SYNTR_0264; heterodisulfide reductase subunit B2: SYNTR_0262; heterodisulfide reductase subunit C2: SYNTR_0261.
- Coenzyme M 7-mercaptoheptanoylthreonine-phosphate heterodisulfide <=> Coenzyme B + Coenzyme M. Coenzyme B + Coenzyme M + 2 Reduced ferredoxin + 2 H+ <=> Coenzyme M 7-mercaptoheptanoylthreonine-phosphate heterodisulfide + 2 Oxidized ferredoxin + 2 Hydrogen (R11943, EC 1.8.98.5). Catalysed by heterodisulfide reductase subunit A2: SYNTR_0264; heterodisulfide reductase subunit B2: SYNTR_0262; heterodisulfide reductase subunit C2: SYNTR_0261; F420-non-reducing hydrogenase iron-sulfur subunit: SYNTR_0265.
- Coenzyme M 7-mercaptoheptanoylthreonine-phosphate heterodisulfide <=> Coenzyme B + Coenzyme M. Coenzyme B + Coenzyme M + 2 Reduced ferredoxin + 2 CO2 + 2 H+ <=> Coenzyme M 7-mercaptoheptanoylthreonine-phosphate heterodisulfide + 2 Oxidized ferredoxin + 2 Formate (R11944, EC 1.8.98.6). Catalysed by formate dehydrogenase (coenzyme F420) beta subunit: SYNTR_0266; heterodisulfide reductase subunit A2: SYNTR_0264; heterodisulfide reductase subunit B2: SYNTR_0262; heterodisulfide reductase subunit C2: SYNTR_0261; F420-non-reducing hydrogenase iron-sulfur subunit: SYNTR_0265.
- CO2 <=> CO. CO + H2O + 2 Oxidized ferredoxin <=> CO2 + 2 Reduced ferredoxin + 2 H+ (R07157, EC 1.2.7.4). Catalysed by anaerobic carbon-monoxide dehydrogenase iron sulfur subunit: SYNTR_0028.
- Formate + Tetrahydrofolate <=> 10-Formyltetrahydrofolate. Tetrahydrofolate + Formate + ATP <=> ADP + Orthophosphate + 10-Formyltetrahydrofolate (R00943, EC 6.3.4.3). Catalysed by formate--tetrahydrofolate ligase: SYNTR_1291.
- 10-Formyltetrahydrofolate <=> 5,10-Methenyltetrahydrofolate. 5,10-Methenyltetrahydrofolate + H2O <=> 10-Formyltetrahydrofolate + H+ (R01655, EC 3.5.4.9). Catalysed by methylenetetrahydrofolate dehydrogenase (NADP+) / methenyltetrahydrofolate cyclohydrolase: SYNTR_1355.
- 5,10-Methenyltetrahydrofolate <=> 5,10-Methylenetetrahydrofolate. 5,10-Methylenetetrahydrofolate + NADP+ <=> 5,10-Methenyltetrahydrofolate + NADPH (R01220, EC 1.5.1.5). Catalysed by methylenetetrahydrofolate dehydrogenase (NADP+) / methenyltetrahydrofolate cyclohydrolase: SYNTR_1355.
- 5,10-Methylenetetrahydrofolate <=> 5-Methyltetrahydrofolate. 5-Methyltetrahydrofolate + NAD+ <=> 5,10-Methylenetetrahydrofolate + NADH + H+ (R07168, EC 1.5.1.54). Catalysed by methylenetetrahydrofolate reductase (NADH): SYNTR_0242.
- D-Glyceraldehyde <=> D-Glycerate. D-Glyceraldehyde + H2O + Oxidized ferredoxin <=> D-Glycerate + H+ + Reduced ferredoxin (R08571, EC 1.2.7.5). Catalysed by aldehyde:ferredoxin oxidoreductase: SYNTR_0029, SYNTR_0174, SYNTR_1502.
- L-Aspartate <=> 4-Phospho-L-aspartate. ATP + L-Aspartate <=> ADP + 4-Phospho-L-aspartate (R00480, EC 2.7.2.4). Catalysed by aspartate kinase: SYNTR_1062, SYNTR_1234.
- 4-Phospho-L-aspartate <=> L-Aspartate 4-semialdehyde. L-Aspartate 4-semialdehyde + Orthophosphate + NADP+ <=> 4-Phospho-L-aspartate + NADPH + H+ (R02291, EC 1.2.1.11). Catalysed by aspartate-semialdehyde dehydrogenase: SYNTR_1063.
- D-Fructose 6-phosphate <=> D-Fructose 1,6-bisphosphate. ATP + D-Fructose 6-phosphate <=> ADP + D-Fructose 1,6-bisphosphate (R00756, EC 2.7.1.11). Catalysed by 6-phosphofructokinase 1: SYNTR_1594; ATP-dependent phosphofructokinase / diphosphate-dependent phosphofructokinase: SYNTR_0729.
- Sulfite <=> Hydrogen sulfide. Hydrogen sulfide + 3 NADP+ + 3 H2O <=> Sulfite + 3 NADPH + 3 H+ (R00858, EC 1.8.1.2). Catalysed by anaerobic sulfite reductase subunit B: SYNTR_0268.
- Glycolate <=> Glyoxylate. Glycolate + Oxygen <=> Glyoxylate + Hydrogen peroxide (R00475, EC 1.1.3.15). Catalysed by glycolate dehydrogenase FAD-linked subunit: SYNTR_0822; glycolate dehydrogenase iron-sulfur subunit: SYNTR_0823.
- Glycolate <=> Glyoxylate. Glycolate + Acceptor <=> Glyoxylate + Reduced acceptor (R00476, EC 1.1.99.14). Catalysed by glycolate dehydrogenase FAD-linked subunit: SYNTR_0822; glycolate dehydrogenase iron-sulfur subunit: SYNTR_0823.
- Pyruvate <=> Phosphoenolpyruvate. ATP + Pyruvate <=> ADP + Phosphoenolpyruvate (R00200, EC 2.7.1.40). Catalysed by pyruvate kinase: SYNTR_1593.
- Pyruvate <=> Acetyl-CoA. Pyruvate + CoA + NAD+ <=> Acetyl-CoA + CO2 + NADH + H+ (R00209, EC 1.2.1.104). Catalysed by dihydrolipoyl dehydrogenase: SYNTR_0291.
- Pyruvate <=> Acetyl-CoA. Acetyl-CoA + Formate <=> CoA + Pyruvate (R00212, EC 2.3.1.54). Catalysed by formate C-acetyltransferase: SYNTR_1543.
- (S)-3-Hydroxybutanoyl-CoA <=> Acetoacetyl-CoA. (S)-3-Hydroxybutanoyl-CoA + NADP+ <=> Acetoacetyl-CoA + NADPH + H+ (R01976, EC 1.1.1.157). Catalysed by 3-hydroxybutyryl-CoA dehydrogenase: SYNTR_0059, SYNTR_0065, SYNTR_0730.
- L-Glutamate <=> 2-Oxoglutarate. L-Glutamate + NAD+ + H2O <=> 2-Oxoglutarate + Ammonia + NADH + H+ (R00243, EC 1.4.1.2). Catalysed by glutamate dehydrogenase: SYNTR_0212.
- 2-Oxoglutarate <=> Succinyl-CoA. 2-Oxoglutarate + CoA + NAD+ <=> Succinyl-CoA + CO2 + NADH + H+ (R08549, EC 1.2.1.105). Catalysed by dihydrolipoyl dehydrogenase: SYNTR_0291.
- L-Glutamyl-tRNA(Glu) <=> (S)-4-Amino-5-oxopentanoate. L-Glutamyl-tRNA(Glu) + NADPH + H+ <=> (S)-4-Amino-5-oxopentanoate + tRNA(Glu) + NADP+ (R04109, EC 1.2.1.70). Catalysed by glutamyl-tRNA reductase: SYNTR_0457.
- (S)-4-Amino-5-oxopentanoate <=> 5-Aminolevulinate. 5-Aminolevulinate <=> (S)-4-Amino-5-oxopentanoate (R02272, EC 5.4.3.8). Catalysed by glutamate-1-semialdehyde 2,1-aminomutase: SYNTR_0465.
- 5-Aminolevulinate <=> Porphobilinogen. 2 5-Aminolevulinate <=> Porphobilinogen + 2 H2O (R00036, EC 4.2.1.24). Catalysed by porphobilinogen synthase: SYNTR_0461.
- Porphobilinogen <=> Hydroxymethylbilane. 4 Porphobilinogen + H2O <=> Hydroxymethylbilane + 4 Ammonia (R00084, EC 2.5.1.61). Catalysed by hydroxymethylbilane synthase: SYNTR_0458.
- Hydroxymethylbilane <=> Uroporphyrinogen III. Hydroxymethylbilane <=> Uroporphyrinogen III + H2O (R03165, EC 4.2.1.75). Catalysed by uroporphyrinogen III methyltransferase / synthase: SYNTR_0459.
- Uroporphyrinogen III <=> Precorrin 2. 2 S-Adenosyl-L-methionine + Uroporphyrinogen III <=> 2 S-Adenosyl-L-homocysteine + Precorrin 2 (R03194, EC 2.1.1.107). Catalysed by uroporphyrinogen III methyltransferase / synthase: SYNTR_0459.
- 3-Phospho-D-glycerate <=> 3-Phosphonooxypyruvate. 3-Phospho-D-glycerate + NAD+ <=> 3-Phosphonooxypyruvate + NADH + H+ (R01513, EC 1.1.1.95). Catalysed by D-3-phosphoglycerate dehydrogenase / 2-oxoglutarate reductase: SYNTR_2006.
- D-Glyceraldehyde 3-phosphate <=> 3-Phospho-D-glycerate. D-Glyceraldehyde 3-phosphate + NADP+ + H2O <=> 3-Phospho-D-glycerate + NADPH + H+ (R01058, EC 1.2.1.9). Catalysed by glyceraldehyde-3-phosphate dehydrogenase (NADP+): SYNTR_1604.
- D-Fructose 6-phosphate <=> D-Fructose 1,6-bisphosphate. Diphosphate + D-Fructose 6-phosphate <=> Orthophosphate + D-Fructose 1,6-bisphosphate (R00764, EC 2.7.1.90). Catalysed by ATP-dependent phosphofructokinase / diphosphate-dependent phosphofructokinase: SYNTR_0729.
- D-Ribose 5-phosphate <=> 5-Phospho-alpha-D-ribose 1-diphosphate. ATP + D-Ribose 5-phosphate <=> AMP + 5-Phospho-alpha-D-ribose 1-diphosphate (R01049, EC 2.7.6.1). Catalysed by ribose-phosphate pyrophosphokinase: SYNTR_1947.
- L-Serine <=> O-Acetyl-L-serine. L-Serine + Acetyl-CoA <=> O-Acetyl-L-serine + CoA (R00586, EC 2.3.1.30). Catalysed by serine O-acetyltransferase: SYNTR_2160.
- Hydrogen sulfide + O-Acetyl-L-serine <=> Acetate + L-Cysteine. O-Acetyl-L-serine + Hydrogen sulfide <=> L-Cysteine + Acetate (R00897, EC 2.5.1.47). Catalysed by cysteine synthase: SYNTR_0783.
- L-Serine <=> 5,10-Methylenetetrahydromethanopterin. L-Serine + 5,6,7,8-Tetrahydromethanopterin <=> 5,10-Methylenetetrahydromethanopterin + Glycine + H2O (R09099, EC 2.1.2.1). Catalysed by glycine hydroxymethyltransferase: SYNTR_2127.
- 2-Phospho-D-glycerate <=> 3-Phospho-D-glycerate (R01518, EC 5.4.2.12). Catalysed by 2,3-bisphosphoglycerate-independent phosphoglycerate mutase: SYNTR_1760; 2,3-bisphosphoglycerate-independent phosphoglycerate mutase: SYNTR_1225.
- alpha-D-Glucose 6-phosphate <=> beta-D-Fructose 6-phosphate (R02740, EC 5.3.1.9). Catalysed by glucose/mannose-6-phosphate isomerase: SYNTR_1777.
- 4-Hydroxybenzoate <=> Phenol. 4-Hydroxybenzoate <=> Phenol + CO2 (R01238, EC 4.1.1.61). Catalysed by flavin prenyltransferase: SYNTR_0452.
- Formate <=> CO2. Formate + NAD+ <=> H+ + CO2 + NADH (R00519, EC 1.17.1.9). Catalysed by formate dehydrogenase major subunit: SYNTR_0428; formate dehydrogenase iron-sulfur subunit: SYNTR_0511; formate dehydrogenase subunit gamma: SYNTR_0510.
- Formate <=> CO2. Formate + Coenzyme F420 <=> CO2 + Reduced coenzyme F420 (R10797, EC 1.17.98.3). Catalysed by formate dehydrogenase (coenzyme F420) beta subunit: SYNTR_0266.
- L-Aspartate 4-semialdehyde <=> (2S,4S)-4-Hydroxy-2,3,4,5-tetrahydrodipicolinate. L-Aspartate 4-semialdehyde + Pyruvate <=> (2S,4S)-4-Hydroxy-2,3,4,5-tetrahydrodipicolinate + H2O (R10147, EC 4.3.3.7). Catalysed by 4-hydroxy-tetrahydrodipicolinate synthase: SYNTR_1061.
- Ammonia <=> L-Glutamine. ATP + L-Glutamate + Ammonia <=> ADP + Orthophosphate + L-Glutamine (R00253, EC 6.3.1.2). Catalysed by glutamine synthetase: SYNTR_0170, SYNTR_0532, SYNTR_0826.
- Acrylic acid <=> Propenoyl-CoA. Acetyl-CoA + Acrylic acid <=> Acetate + Propenoyl-CoA (R05509, EC 2.8.3.12). Catalysed by glutaconate CoA-transferase, subunit A: SYNTR_0074, SYNTR_1486; glutaconate CoA-transferase, subunit B: SYNTR_0075, SYNTR_1485.
- 3'-Phosphoadenylyl sulfate <=> Adenylyl sulfate. 3'-Phosphoadenylyl sulfate + H2O <=> Adenylyl sulfate + Orthophosphate (R00508, EC 3.1.3.7). Catalysed by bifunctional oligoribonuclease and PAP phosphatase NrnA: SYNTR_0622.
- Hydrogen sulfide <=> Sulfite. Sulfite + 3 NADH + 3 H+ <=> Hydrogen sulfide + 3 NAD+ + 3 H2O (R10146). Catalysed by anaerobic sulfite reductase subunit B: SYNTR_0268.
- Thiosulfate <=> Sulfite. Thiosulfate + Cyanide ion <=> Sulfite + Thiocyanate (R01931, EC 2.8.1.1). Catalysed by thiosulfate sulfurtransferase: SYNTR_0760.
- Carbamoyl phosphate <=> Ammonia + CO2. ATP + Ammonia + HCO3- <=> ADP + Carbamoyl phosphate + H2O (R00150, EC 2.7.2.2). Catalysed by carbamate kinase: SYNTR_0189, SYNTR_1731.
- D-Fructose 1-phosphate <=> Glycerone phosphate. D-Fructose 1-phosphate <=> Glycerone phosphate + D-Glyceraldehyde (R02568, EC 4.1.2.13). Catalysed by fructose-bisphosphate aldolase, class II: SYNTR_2110.
- beta-D-Glucose <=> beta-D-Glucose 6-phosphate. ATP + beta-D-Glucose <=> ADP + beta-D-Glucose 6-phosphate (R01600, EC 2.7.1.2). Catalysed by glucokinase: SYNTR_1778.
- alpha-D-Glucose <=> alpha-D-Glucose 6-phosphate. ATP + alpha-D-Glucose <=> ADP + alpha-D-Glucose 6-phosphate (R01786, EC 2.7.1.2). Catalysed by glucokinase: SYNTR_1778.
- D-Glucose 1-phosphate <=> alpha-D-Glucose 6-phosphate (R00959, EC 5.4.2.2). Catalysed by phosphomannomutase / phosphoglucomutase: SYNTR_1527.
- Butanoyl-CoA <=> Crotonoyl-CoA. Butanoyl-CoA + FAD <=> FADH2 + Crotonoyl-CoA (R01175, EC 1.3.8.1). Catalysed by butyryl-CoA dehydrogenase: SYNTR_0061.
- L-Homoserine <=> O-Phospho-L-homoserine. ATP + L-Homoserine <=> ADP + O-Phospho-L-homoserine (R01771, EC 2.7.1.39). Catalysed by homoserine kinase: SYNTR_1235.
- O-Phospho-L-homoserine <=> L-Threonine. O-Phospho-L-homoserine + H2O <=> L-Threonine + Orthophosphate (R01466, EC 4.2.3.1). Catalysed by threonine synthase: SYNTR_1226.
- L-Homoserine <=> L-Aspartate 4-semialdehyde. L-Homoserine + NAD+ <=> L-Aspartate 4-semialdehyde + NADH + H+ (R01773, EC 1.1.1.3). Catalysed by homoserine dehydrogenase: SYNTR_1236.
- L-Homoserine <=> L-Aspartate 4-semialdehyde. L-Homoserine + NADP+ <=> L-Aspartate 4-semialdehyde + NADPH + H+ (R01775, EC 1.1.1.3). Catalysed by homoserine dehydrogenase: SYNTR_1236.
- L-Homoserine <=> O-Succinyl-L-homoserine. Succinyl-CoA + L-Homoserine <=> CoA + O-Succinyl-L-homoserine (R01777, EC 2.3.1.46). Catalysed by homoserine O-succinyltransferase/O-acetyltransferase: SYNTR_1634.
- meso-2,6-Diaminoheptanedioate <=> L-Lysine. meso-2,6-Diaminoheptanedioate <=> L-Lysine + CO2 (R00451, EC 4.1.1.20). Catalysed by diaminopimelate decarboxylase: SYNTR_1311.
- 2,3,4,5-Tetrahydrodipicolinate <=> (2S,4S)-4-Hydroxy-2,3,4,5-tetrahydrodipicolinate. 2,3,4,5-Tetrahydrodipicolinate + NAD+ + H2O <=> (2S,4S)-4-Hydroxy-2,3,4,5-tetrahydrodipicolinate + NADH + H+ (R04198, EC 1.17.1.8). Catalysed by 4-hydroxy-tetrahydrodipicolinate reductase: SYNTR_1066.
- 2,3,4,5-Tetrahydrodipicolinate <=> (2S,4S)-4-Hydroxy-2,3,4,5-tetrahydrodipicolinate. 2,3,4,5-Tetrahydrodipicolinate + NADP+ + H2O <=> (2S,4S)-4-Hydroxy-2,3,4,5-tetrahydrodipicolinate + NADPH + H+ (R04199, EC 1.17.1.8). Catalysed by 4-hydroxy-tetrahydrodipicolinate reductase: SYNTR_1066.
- N-Succinyl-LL-2,6-diaminoheptanedioate <=> N-Succinyl-2-L-amino-6-oxoheptanedioate. N-Succinyl-LL-2,6-diaminoheptanedioate + 2-Oxoglutarate <=> N-Succinyl-2-L-amino-6-oxoheptanedioate + L-Glutamate (R04475, EC 2.6.1.17). Catalysed by acetylornithine/N-succinyldiaminopimelate aminotransferase: SYNTR_2227.
- Chloroacetic acid <=> Glycolate. Chloroacetic acid + H2O <=> Glycolate + Hydrochloric acid (R05287, EC 3.8.1.2). Catalysed by 2-haloacid dehalogenase: SYNTR_2274.
- 2,4-Diamino-6-nitrotoluene <=> 2,4-Diamino-6-hydroxylaminotoluene (R08034, EC 1.12.99.6, 1.2.7.1). Catalysed by anaerobic carbon-monoxide dehydrogenase iron sulfur subunit: SYNTR_0028.
- Citronellate <=> Citronellyl-CoA. Citronellate + CoA + ATP <=> Citronellyl-CoA + AMP + Diphosphate (R08088, EC 6.2.1.-). Catalysed by citronellyl-CoA synthetase: SYNTR_0046.

Name of this pathway: Microbial metabolism in diverse environments - Candidatus Syntrophocurvum alkaliphilum
KEGG pathway salq01120
Class: Pathway map

[Modules complete in this genome]
- Phosphate acetyltransferase-acetate kinase pathway, acetyl-CoA => acetate (M00579)
